One subsystem of Path2Models BMID000000142837, a genome-scale metabolic model of Chlamydia trachomatis L2b/Ams4: 15 reactions and 18 genes.
The model assigns no subsystems; reactions are grouped by the KEGG pathway of their KEGG reaction, so a group may be only a fragment of its pathway. Arrows are two-way because the pipeline did not curate directions.

- H(+) + pyruvate + D-glyceraldehyde 3-phosphate <=> CO(2) + 1-deoxy-D-xylulose 5-phosphate(2-) in the intracellular. 1-Deoxy-D-xylulose-5-phosphate pyruvate-lyase (carboxylating) (EC 2.2.1.7), encoded by L2BAMS4_00342 or MetaCyc_GJU4_350_MONOMER.
- H(+) + NADPH + 1-deoxy-D-xylulose 5-phosphate(2-) <=> 2-C-methyl-D-erythritol 4-phosphate(2-) + NADP(+) in the intracellular. 1-Deoxy-D-xylulose-5-phosphate isomeroreductase (EC 1.1.1.267), encoded by L2BAMS4_00074 or MetaCyc_GJU4_75_MONOMER.
- H(+) + diphosphate(3-) + 4-CDP-2-C-methyl-D-erythritol(2-) <=> H(+) + 2-C-methyl-D-erythritol 4-phosphate(2-) + CTP(3-) in the intracellular. CTP: 2-C-Methyl-D-erythritol 4-phosphate cytidylyltransferase (EC 2.7.7.60), encoded by L2BAMS4_00482 or MetaCyc_GJU4_490_MONOMER.
- Dimethylallyl diphosphate + H2O + NADP(+) <=> H(+) + NADPH + 1-hydroxy-2-methyl-2-(E)-butenyl 4-diphosphate in the intracellular. dimethyallyl diphosphate:NADP+ oxidoreductase (EC 1.17.1.2), encoded by L2BAMS4_00916 or MetaCyc_GJU4_916_MONOMER.
- H(+) + 2-C-methyl-D-erythritol 2,4-cyclic diphosphate(2-) + 2 reduced ferredoxin <=> 2 oxidized ferredoxin + H2O + 1-hydroxy-2-methyl-2-(E)-butenyl 4-diphosphate in the intracellular. (E)-4-hydroxy-3-methylbut-2-en-1-yl-diphosphate:oxidized ferredoxin oxidoreductase (hydrating) (EC 1.17.7.1), encoded by L2BAMS4_00059 or MetaCyc_GJU4_60_MONOMER.
- Dimethylallyl diphosphate + H2O + NAD(+) <=> H(+) + NADH(2-) + 1-hydroxy-2-methyl-2-(E)-butenyl 4-diphosphate in the intracellular. R08210 (EC 1.17.1.2), encoded by L2BAMS4_00916.
- H2O + NADP(+) + Isopentenyl diphosphate <=> H(+) + NADPH + 1-hydroxy-2-methyl-2-(E)-butenyl 4-diphosphate in the intracellular. isopentenyl-diphosphate:NAD(P)+ oxidoreductase (EC 1.17.1.2), encoded by L2BAMS4_00916 or MetaCyc_GJU4_916_MONOMER.
- H2O + NAD(+) + Isopentenyl diphosphate <=> H(+) + NADH(2-) + 1-hydroxy-2-methyl-2-(E)-butenyl 4-diphosphate in the intracellular. isopentenyl-diphosphate:NAD+ oxidoreductase (EC 1.17.1.2), encoded by L2BAMS4_00916.
- H(+) + 4-CDP-2-C-methyl-D-erythritol 2-phosphate + ADP <=> 4-CDP-2-C-methyl-D-erythritol(2-) + ATP in the intracellular. ATP:4-(Cytidine 5'-diphospho)-2-C-methyl-D-erythritol 2-phosphotransferase (EC 2.7.1.148), encoded by L2BAMS4_00853 or MetaCyc_GJU4_855_MONOMER.
- 4-CDP-2-C-methyl-D-erythritol 2-phosphate <=> 2-C-methyl-D-erythritol 2,4-cyclic diphosphate(2-) + CMP in the intracellular. 2-Phospho-4-(cytidine 5'-diphospho)-2-C-methyl-D-erythritol CMP-lyase (cyclizing) (EC 4.6.1.12), encoded by L2BAMS4_00453 or MetaCyc_GJU4_460_MONOMER.
- Dimethylallyl diphosphate <=> Isopentenyl diphosphate in the intracellular. Isopentenyl-diphosphate delta3-delta2-isomerase (EC 5.3.3.2), no gene assigned.
- Dimethylallyl diphosphate + Isopentenyl diphosphate <=> Geranyl diphosphate + diphosphate(3-) in the intracellular. GPPSYN-RXN (EC 2.5.1.1, 2.5.1.10, 2.5.1.29), encoded by L2BAMS4_00659 or MetaCyc_GJU4_661_MONOMER.
- Geranyl diphosphate + Isopentenyl diphosphate <=> diphosphate(3-) + Farnesyl diphosphate in the intracellular. Geranyl-diphosphate:isopentenyl-diphosphate geranyltrans-transferase (EC 2.5.1.1, 2.5.1.10, 2.5.1.29), encoded by L2BAMS4_00659.
- Farnesyl diphosphate + 8 Isopentenyl diphosphate <=> 8 diphosphate(3-) + Undecaprenyl diphosphate in the intracellular. (2E,6E)-farnesyl-diphosphate:isopentenyl-diphosphate cistransferase (adding 8 isopentenyl units) (EC 2.5.1.31), encoded by L2BAMS4_00470 or MetaCyc_GJU4_477_MONOMER.
- Farnesyl diphosphate + Isopentenyl diphosphate <=> diphosphate(3-) + Geranylgeranyl diphosphate in the intracellular. trans,trans-Farnesyl-diphosphate:isopentenyl-diphosphate farnesyltranstransferase (EC 2.5.1.29), encoded by L2BAMS4_00659.

Subsystem: Terpenoid backbone biosynthesis